E. coli iJR904 (bioasp/meneco-pp): Arginine and proline metabolism
Organism: an organism or community that the file does not name
42 reactions.
The model file names no subsystems; reactions are grouped by the subsystem or pathway that their identifiers have in BiGG, VMH, KEGG or MetaCyc, so a group may be only a fragment of its pathway.

- N2-Acetyl-L-ornithine + H2O => Acetate + Ornithine in the cytosol. Acetylornithine deacetylase (EC 3.5.1.14, 3.5.1.16), no gene assigned.
- Carbamoyl phosphate + Ornithine <=> H+ + citr-L + Phosphate in the cytosol. Ornithine carbamoyltransferase (EC 2.1.3.3), no gene assigned.
- asp-L + ATP C10H12N5O13P3 + citr-L => H+ + Diphosphate + N(omega)-(L-Arginino)succinate + AMP C10H12N5O7P in the cytosol. Argininosuccinate synthase (EC 6.3.4.5), no gene assigned.
- N(omega)-(L-Arginino)succinate <=> arg-L + Fumarate in the cytosol. Argininosuccinate lyase (EC 4.3.2.1), no gene assigned.
- arg-L + H+ => CO2 + Agmatine in the cytosol. Arginine decarboxylase (EC 4.1.1.19), no gene assigned.
- Agmatine + H2O => Urea CH4N2O + Putrescine in the cytosol. Agmatinase (EC 3.5.3.11), no gene assigned.
- 2-Oxoglutarate + Putrescine => glu-L + 4-Aminobutanal in the cytosol. Putrescine Transaminase (EC 2.6.1.29, 2.6.1.82), no gene assigned.
- 4-Aminobutanal + H2O + NAD+ => 2 H+ + 4-Aminobutanoate + NADH in the cytosol. Aminobutyraldehyde dehydrogenase (EC 1.2.1.-, 1.2.1.19, 1.2.1.3), no gene assigned.
- 4-Aminobutanoate + 2-Oxoglutarate => glu-L + Succinic semialdehyde in the cytosol. 4-aminobutyrate transaminase (EC 2.6.1.19), no gene assigned.
- Acetyl-CoA + glu-L => H+ + N-Acetyl-L-glutamate + CoA in the cytosol. N-acetylglutamate synthase (EC 2.3.1.1), no gene assigned.
- N-Acetyl-L-glutamate + ATP C10H12N5O13P3 => ADP C10H12N5O10P2 + N-Acetyl-L-glutamyl 5-phosphate in the cytosol. Acetylglutamate kinase (EC 2.7.2.8), no gene assigned.
- N-Acetyl-L-glutamate 5-semialdehyde + NADP+ + Phosphate <=> H+ + NADPH + N-Acetyl-L-glutamyl 5-phosphate in the cytosol. N-acetyl-g-glutamyl-phosphate reductase (EC 1.2.1.38), no gene assigned.
- ATP C10H12N5O13P3 + glu-L => ADP C10H12N5O10P2 + L-Glutamate 5-phosphate in the cytosol. Glutamate 5-kinase (EC 2.7.2.11), no gene assigned.
- L-Glutamate 5-phosphate + H+ + NADPH => L-Glutamate 5-semialdehyde + NADP+ + Phosphate in the cytosol. Glutamate-5-semialdehyde dehydrogenase (EC 1.2.1.41), no gene assigned.
- 2-keto-4-methylthiobutyrate + glu-L => 2-Oxoglutarate + met-L in the cytosol. 2-keto-4-methylthiobutyrate transamination (EC 2.6.1.5, 2.6.1.57), no gene assigned.
- 2-Oxoglutarate + N2-Succinyl-L-ornithine => glu-L + N2-Succinyl-L-glutamate 5-semialdehyde in the cytosol. Succinylornithine transaminase (EC 2.6.1.81), no gene assigned.
- H2O + NAD+ + N2-Succinyl-L-glutamate 5-semialdehyde => 2 H+ + N2-Succinyl-L-glutamate + NADH in the cytosol. Succinylglutamic semialdehyde dehydrogenase (EC 1.2.1.71), no gene assigned.
- H2O + N2-Succinyl-L-glutamate => Succinate + glu-L in the cytosol. Succinylglutamate desuccinylase (EC 3.5.1.96), no gene assigned.
- H2O + NAD+ + Succinic semialdehyde => Succinate + 2 H+ + NADH in the cytosol. Succinate-semialdehyde dehydrogenase (NAD) (EC 1.2.1.16, 1.2.1.24), no gene assigned.
- H2O + NADP+ + Succinic semialdehyde => Succinate + 2 H+ + NADPH in the cytosol. Succinate-semialdehyde dehydrogenase (NADP) (EC 1.2.1.16, 1.2.1.79), no gene assigned.
- S-Adenosylmethioninamine + Putrescine => H+ + 5-Methylthioadenosine + Spermidine in the cytosol. Spermidine synthase (EC 2.5.1.16), no gene assigned.
- 5-Methylthioadenosine + H2O => Adenine + 5-Methylthio-D-ribose in the cytosol. Methylthioadenosine nucleosidase (EC 3.2.2.16, 3.2.2.9), no gene assigned.
- 5-Methylthio-D-ribose + ATP C10H12N5O13P3 => ADP C10H12N5O10P2 + H+ + 5-Methylthio-5-deoxy-D-ribose 1-phosphate in the cytosol. 5-methylthioribose kinase (EC 2.7.1.100), no gene assigned.
- 5-Methylthio-5-deoxy-D-ribose 1-phosphate <=> 5-Methylthio-5-deoxy-D-ribulose 1-phosphate in the cytosol. 5-methylthioribose-1-phosphate isomerase (EC 5.3.1.23), no gene assigned.
- 5-Methylthio-5-deoxy-D-ribulose 1-phosphate => H2O + 2,3-diketo-5-methylthio-1-phosphopentane in the cytosol. 5-Methylthio-5-deoxy-D-ribulose 1-phosphate dehydratase (EC 4.2.1.109), no gene assigned.
- 2,3-diketo-5-methylthio-1-phosphopentane + H2O + O2 => 2 H+ + 2-keto-4-methylthiobutyrate + Phosphate + Formate in the cytosol. 2,3-diketo-5-methylthio-1-phosphopentane degradation reaction, no gene assigned.
- 2,3-diketo-5-methylthio-1-phosphopentane + 3 H2O + 2 NAD+ => 4 H+ + 2-keto-4-methylthiobutyrate + Phosphate + Formate + 2 NADH in the cytosol. 2,3-diketo-5-methylthio-1-phosphopentane degradation reaction, no gene assigned.
- ATP C10H12N5O13P3 + Reduced glutathione + Spermidine => ADP C10H12N5O10P2 + H+ + Glutathionylspermidine + Phosphate in the cytosol. Glutathionylspermidine synthetase (EC 6.3.1.8, 6.3.1.9), no gene assigned.
- Glutathionylspermidine + H2O => Reduced glutathione + Spermidine in the cytosol. Glutathionylspermidine amidase (EC 3.5.1.-, 3.5.1.78), no gene assigned.
- Acetyl-CoA + Spermidine => H+ + N1-Acetylspermidine + CoA in the cytosol. Spermidine acetyltransferase (EC 2.3.1.57), no gene assigned.
- Acetyl-CoA + Spermidine => H+ + N8-Acetylspermidine + CoA in the cytosol. Spermidine acetyltransferase (N8) (EC 2.3.1.57, 2.6.1.29), no gene assigned.
- arg-L + Succinyl-CoA => N2-Succinyl-L-arginine + H+ + CoA in the cytosol. Arginine succinyltransferase (EC 2.3.1.109), no gene assigned.
- 2 H2O + 2 H+ + N2-Succinyl-L-arginine => N2-Succinyl-L-ornithine + CO2 + 2 Ammonium in the cytosol. Succinylarginine dihydrolase (EC 3.5.3.23), no gene assigned.
- H+ + Ornithine => Putrescine + CO2 in the cytosol. Ornithine Decarboxylase (EC 4.1.1.17), no gene assigned.
- S-Adenosyl-L-methionine + H+ => CO2 + S-Adenosylmethioninamine in the cytosol. Adenosylmethionine decarboxylase (EC 4.1.1.50), no gene assigned.
- H2O + L-Prolinylglycine => pro-L + Glycine in the cytosol. Aminopeptidase (pro-gly), no gene assigned.
- FAD + pro-L => H+ + FADH2 + 1-Pyrroline-5-carboxylate in the cytosol. Proline dehydrogenase (EC 1.5.-.-, 1.5.99.8), no gene assigned.
- 1-Pyrroline-5-carboxylate + 2 H2O + NAD+ => H+ + glu-L + NADH in the cytosol. 1-pyrroline-5-carboxylate dehydrogenase (EC 1.2.1.88, 1.5.1.12), no gene assigned.
- 1-Pyrroline-5-carboxylate + 2 H+ + NADPH => pro-L + NADP+ in the cytosol. Pyrroline-5-carboxylate reductase (EC 1.5.1.2), no gene assigned.
- arg-L + H+ => Agmatine + CO2 in the periplasm. Arginine decarboxylase (EC 4.1.1.19), no gene assigned.
- 2 ATP C10H12N5O13P3 + gln-L + H2O + Bicarbonate => 2 ADP C10H12N5O10P2 + 2 H+ + glu-L + Carbamoyl phosphate + Phosphate in the cytosol. Carbamoyl-phosphate synthase (glutamine-hydrolysing) (EC 6.3.5.5), no gene assigned.
- N-Acetyl-L-glutamate 5-semialdehyde + H2O => L-Glutamate 5-semialdehyde + Acetate in the cytosol. N-acetylornithine deacetylase, no gene assigned.